A KEGG organism pathway
Organism: Bartonella sp. JB15 (Prokaryotes > Bacteria > Alphaproteobacteria > Bartonella) (part 4 of 4)
Derived from the reference map by orthology, which does not show that the pathway is active here.

Further reactions
2-Oxoglutarate <=> Succinyl-CoA. 2-Oxoglutarate + CoA + NAD+ <=> Succinyl-CoA + CO2 + NADH + H+ (R08549, EC 1.2.1.105). Catalysed by 2-oxoglutarate dehydrogenase E1 component: BJB15x_012090; dihydrolipoyl dehydrogenase: BJB15x_004390, BJB15x_012070; 2-oxoglutarate dehydrogenase E2 component (dihydrolipoamide succinyltransferase): BJB15x_012080.
D-Glutamate <=> D-Glutamine. D-Glutamine + H2O <=> D-Glutamate + Ammonia (R01579, EC 3.5.1.2). Catalysed by phosphoribosylformylglycinamidine synthase subunit PurQ / glutaminase: BJB15x_005420.
(S)-Methylmalonate semialdehyde <=> Methylmalonate. (S)-Methylmalonate semialdehyde + NAD+ + H2O <=> Methylmalonate + NADH + H+ (R03869, EC 1.2.1.3). Catalysed by aldehyde dehydrogenase (NAD+): BJB15x_001000.
Itaconate <=> Itaconyl-CoA. ATP + Itaconate + CoA <=> ADP + Orthophosphate + Itaconyl-CoA (R02404, EC 6.2.1.5). Catalysed by succinyl-CoA synthetase alpha subunit: BJB15x_012100; succinyl-CoA synthetase beta subunit: BJB15x_012110.
GTP <=> Guanosine 3'-diphosphate 5'-triphosphate. ATP + GTP <=> AMP + Guanosine 3'-diphosphate 5'-triphosphate (R00429, EC 2.7.6.5). Catalysed by GTP diphosphokinase / guanosine-3',5'-bis(diphosphate) 3'-diphosphatase: BJB15x_003660.
Guanosine 3'-diphosphate 5'-triphosphate <=> Guanosine 3',5'-bis(diphosphate). Guanosine 3'-diphosphate 5'-triphosphate + H2O <=> Guanosine 3',5'-bis(diphosphate) + Orthophosphate (R03409, EC 3.6.1.11, 3.6.1.40). Catalysed by exopolyphosphatase / guanosine-5'-triphosphate,3'-diphosphate pyrophosphatase: BJB15x_005300.
Guanosine 3',5'-bis(diphosphate) <=> GDP. Guanosine 3',5'-bis(diphosphate) + H2O <=> GDP + Diphosphate (R00336, EC 3.1.7.2). Catalysed by GTP diphosphokinase / guanosine-3',5'-bis(diphosphate) 3'-diphosphatase: BJB15x_003660.
dGTP <=> dGMP. dGTP + H2O <=> dGMP + Diphosphate (R01855, EC 3.6.1.-). Catalysed by XTP/dITP diphosphohydrolase: BJB15x_012750.
dGTP <=> Deoxyguanosine. dGTP + H2O <=> Deoxyguanosine + Triphosphate (R01856, EC 3.1.5.1). Catalysed by dGTPase: BJB15x_005150.
Deoxyguanosine <=> dGMP. dGMP + H2O <=> Deoxyguanosine + Orthophosphate (R01968, EC 3.1.3.89). Catalysed by 5'-nucleotidase: BJB15x_003760.
Dihydrofolate <=> Folate. Dihydrofolate + NAD+ <=> Folate + NADH + H+ (R02235, EC 1.5.1.3). Catalysed by dihydrofolate reductase: BJB15x_008360.
Folate <=> Tetrahydrofolate. Tetrahydrofolate + 2 NAD+ <=> Folate + 2 NADH + 2 H+ (R00937, EC 1.5.1.3). Catalysed by dihydrofolate reductase: BJB15x_008360.
Folinic acid <=> 5,10-Methenyltetrahydrofolate. ATP + Folinic acid + H+ <=> ADP + Orthophosphate + 5,10-Methenyltetrahydrofolate (R02301, EC 6.3.3.2). Catalysed by 5-formyltetrahydrofolate cyclo-ligase: BJB15x_010490.
Tetrahydrofolate <=> 10-Formyltetrahydrofolate. L-Methionyl-tRNA + 10-Formyltetrahydrofolate <=> Tetrahydrofolate + N-Formylmethionyl-tRNA (R03940, EC 2.1.2.9). Catalysed by methionyl-tRNA formyltransferase: BJB15x_012960.
Tetrahydrofolate <=> 5,10-Methenyltetrahydrofolate. 5'-Phosphoribosylglycinamide + 5,10-Methenyltetrahydrofolate + H2O <=> 5'-Phosphoribosyl-N-formylglycinamide + Tetrahydrofolate (R04326, EC 2.1.2.2). Catalysed by phosphoribosylglycinamide formyltransferase 1: BJB15x_005510.
Folate <=> Tetrahydrofolate. Tetrahydrofolate + 2 NADP+ <=> Folate + 2 NADPH + 2 H+ (R00940, EC 1.5.1.3). Catalysed by dihydrofolate reductase: BJB15x_008360.
Dihydrofolate <=> Folate. Dihydrofolate + NADP+ <=> Folate + NADPH + H+ (R02236, EC 1.5.1.3). Catalysed by dihydrofolate reductase: BJB15x_008360.
Adenosine <=> Adenine. Adenosine + Orthophosphate <=> Adenine + alpha-D-Ribose 1-phosphate (R01561, EC 2.4.2.1). Catalysed by purine-nucleoside/S-methyl-5'-thioadenosine phosphorylase / adenosine deaminase: BJB15x_001870.
dADP <=> dAMP. ATP + dAMP <=> ADP + dADP (R01547, EC 2.7.4.3). Catalysed by adenylate kinase: BJB15x_007710.
dAMP <=> Deoxyadenosine. dAMP + H2O <=> Deoxyadenosine + Orthophosphate (R02088, EC 3.1.3.89). Catalysed by 5'-nucleotidase: BJB15x_003760.
Cob(II)yrinate a,c diamide <=> Cob(I)yrinate a,c diamide. 2 Cob(II)yrinate a,c diamide + Reduced FMN <=> 2 Cob(I)yrinate a,c diamide + FMN + 2 H+ (R05218, EC 1.16.8.-). Catalysed by cob(II)yrinic acid a,c-diamide reductase: BJB15x_005480.
Dimethylallyl diphosphate <=> tRNA containing 6-isopentenyladenosine. Dimethylallyl diphosphate + tRNA adenine <=> Diphosphate + tRNA containing 6-isopentenyladenosine (R01122, EC 2.5.1.75). Catalysed by tRNA dimethylallyltransferase: BJB15x_008320.
D-Fructose 1-phosphate <=> Glycerone phosphate. D-Fructose 1-phosphate <=> Glycerone phosphate + D-Glyceraldehyde (R02568, EC 4.1.2.13). Catalysed by fructose-bisphosphate aldolase, class I: BJB15x_010990.
CTP <=> CMP. CTP + H2O <=> CMP + Diphosphate (R00515, EC 3.6.1.-). Catalysed by nucleoside triphosphate pyrophosphatase: BJB15x_010430, BJB15x_012270, BJB15x_012280.
CDP <=> CMP. ATP + CMP <=> ADP + CDP (R00512, EC 2.7.4.25). Catalysed by CMP/dCMP kinase: BJB15x_013150.
dCTP <=> dUTP. dCTP + H2O <=> dUTP + Ammonia (R02325, EC 3.5.4.13). Catalysed by dCTP deaminase: BJB15x_000860.
dUDP <=> dUMP. ATP + dUMP <=> ADP + dUDP (R02098, EC 2.7.4.9). Catalysed by dTMP kinase: BJB15x_006100.
L-Serine <=> Dehydroalanine. L-Serine <=> Dehydroalanine + H2O (R00590, EC 4.3.1.17). Catalysed by L-serine dehydratase: BJB15x_007430.
L-Serine <=> 5,10-Methylenetetrahydromethanopterin. L-Serine + 5,6,7,8-Tetrahydromethanopterin <=> 5,10-Methylenetetrahydromethanopterin + Glycine + H2O (R09099, EC 2.1.2.1). Catalysed by glycine hydroxymethyltransferase: BJB15x_006810.
N-Acetyl-D-glucosamine <=> N-Acetyl-alpha-D-glucosamine 1-phosphate. N-Acetyl-D-glucosamine + ATP <=> N-Acetyl-alpha-D-glucosamine 1-phosphate + ADP (R08968, EC 2.7.1.162, 2.7.1.-). Catalysed by N-acetylmuramate 1-kinase: BJB15x_012530.
Chitobiose <=> N-Acetyl-D-glucosamine. Chitobiose + H2O <=> 2 N-Acetyl-D-glucosamine (R00022, EC 3.2.1.52). Catalysed by beta-N-acetylhexosaminidase: BJB15x_009020.
Heme <=> Heme O. Heme + H2O + trans,trans-Farnesyl diphosphate <=> Heme O + Diphosphate (R07411, EC 2.5.1.141). Catalysed by heme o synthase: BJB15x_002910.
Heme O <=> Heme A. Heme O + H2O + 2 Acceptor <=> Heme A + 2 Reduced acceptor (R07412, EC 1.17.99.9). Catalysed by heme a synthase: BJB15x_006830.
Hydroxyproline <=> L-1-Pyrroline-3-hydroxy-5-carboxylate. Hydroxyproline + NAD+ <=> L-1-Pyrroline-3-hydroxy-5-carboxylate + NADH + H+ (R03291, EC 1.5.1.2). Catalysed by pyrroline-5-carboxylate reductase: BJB15x_001390.
Hydroxyproline <=> L-1-Pyrroline-3-hydroxy-5-carboxylate. Hydroxyproline + NADP+ <=> L-1-Pyrroline-3-hydroxy-5-carboxylate + NADPH + H+ (R03293, EC 1.5.1.2). Catalysed by pyrroline-5-carboxylate reductase: BJB15x_001390.
alpha-D-Ribose 1-phosphate <=> D-Ribose 5-phosphate (R01057, EC 5.4.2.2). Catalysed by phosphoglucomutase: BJB15x_010070.
UMP <=> UTP. UTP + H2O <=> UMP + Diphosphate (R00662, EC 3.6.1.-). Catalysed by nucleoside triphosphate pyrophosphatase: BJB15x_010430, BJB15x_012270, BJB15x_012280.
Thiamin diphosphate <=> Thiamin triphosphate. Thiamin diphosphate + ADP <=> Thiamin triphosphate + AMP (R11319, EC 2.7.4.3). Catalysed by adenylate kinase: BJB15x_007710.
Inositol 1-phosphate <=> myo-Inositol. Inositol 1-phosphate + H2O <=> myo-Inositol + Orthophosphate (R01185, EC 3.1.3.25). Catalysed by myo-inositol-1(or 4)-monophosphatase: BJB15x_000790, BJB15x_010810.
2-Polyprenyl-6-methoxyphenol <=> 2-Polyprenyl-6-methoxy-1,4-benzoquinone. 2-Polyprenyl-6-methoxyphenol + Oxygen <=> 2-Polyprenyl-6-methoxy-1,4-benzoquinone + H2O (R08773, EC 1.14.13.-). Catalysed by 2-octaprenyl-6-methoxyphenol hydroxylase: BJB15x_006160, BJB15x_011430.
2-Polyprenyl-6-methoxy-1,4-benzoquinone <=> 2-Polyprenyl-3-methyl-6-methoxy-1,4-benzoquinone. 2-Polyprenyl-6-methoxy-1,4-benzoquinone + S-Adenosyl-L-methionine <=> 2-Polyprenyl-3-methyl-6-methoxy-1,4-benzoquinone + S-Adenosyl-L-homocysteine (R08774). Catalysed by demethylmenaquinone methyltransferase / 2-methoxy-6-polyprenyl-1,4-benzoquinol methylase: BJB15x_012620.
Links Ubiquinol and Ubiquinone. 2 Ubiquinol + Oxygen + 8 H+ <=> 2 Ubiquinone + 2 H2O + 8 H+ (R11335, EC 7.1.1.3). Catalysed by cytochrome o ubiquinol oxidase subunit II: BJB15x_000050; cytochrome o ubiquinol oxidase subunit I: BJB15x_000060.
Carboxynorspermidine <=> Norspermidine. Carboxynorspermidine <=> Norspermidine + CO2 (R09082, EC 4.1.1.96). Catalysed by carboxynorspermidine decarboxylase: BJB15x_012040.
meso-2,6-Diaminoheptanedioate <=> UDP-N-acetylmuramoyl-L-alanyl-gamma-D-glutamyl-meso-2,6-diaminopimelate. ATP + UDP-N-acetylmuramoyl-L-alanyl-D-glutamate + meso-2,6-Diaminoheptanedioate <=> ADP + Orthophosphate + UDP-N-acetylmuramoyl-L-alanyl-gamma-D-glutamyl-meso-2,6-diaminopimelate (R02788, EC 6.3.2.13). Catalysed by UDP-N-acetylmuramoyl-L-alanyl-D-glutamate--2,6-diaminopimelate ligase: BJB15x_008640.
UDP-N-acetylmuramoyl-L-alanyl-gamma-D-glutamyl-meso-2,6-diaminopimelate <=> UDP-N-acetylmuramoyl-L-alanyl-D-glutamyl-6-carboxy-L-lysyl-D-alanyl-D-alanine. ATP + UDP-N-acetylmuramoyl-L-alanyl-gamma-D-glutamyl-meso-2,6-diaminopimelate + D-Alanyl-D-alanine <=> ADP + Orthophosphate + UDP-N-acetylmuramoyl-L-alanyl-D-glutamyl-6-carboxy-L-lysyl-D-alanyl-D-alanine (R04617, EC 6.3.2.10). Catalysed by UDP-N-acetylmuramoyl-tripeptide--D-alanyl-D-alanine ligase: BJB15x_008630.
UDP-N-acetylmuramoyl-L-alanyl-D-glutamyl-6-carboxy-L-lysyl-D-alanyl-D-alanine <=> Undecaprenyl-diphospho-N-acetylmuramoyl-L-alanyl-D-glutamyl-meso-2,6-diaminopimeloyl-D-alanyl-D-alanine. UDP-N-acetylmuramoyl-L-alanyl-D-glutamyl-6-carboxy-L-lysyl-D-alanyl-D-alanine + di-trans,poly-cis-Undecaprenyl phosphate <=> UMP + Undecaprenyl-diphospho-N-acetylmuramoyl-L-alanyl-D-glutamyl-meso-2,6-diaminopimeloyl-D-alanyl-D-alanine (R05630, EC 2.7.8.13). Catalysed by phospho-N-acetylmuramoyl-pentapeptide-transferase: BJB15x_008620.
Undecaprenyl-diphospho-N-acetylmuramoyl-L-alanyl-D-glutamyl-meso-2,6-diaminopimeloyl-D-alanyl-D-alanine <=> Undecaprenyl-diphospho-N-acetylmuramoyl-(N-acetylglucosamine)-L-alanyl-D-glutamyl-meso-2,6-diaminopimeloyl-D-alanyl-D-alanine. Undecaprenyl-diphospho-N-acetylmuramoyl-L-alanyl-D-glutamyl-meso-2,6-diaminopimeloyl-D-alanyl-D-alanine + UDP-N-acetyl-alpha-D-glucosamine <=> Undecaprenyl-diphospho-N-acetylmuramoyl-(N-acetylglucosamine)-L-alanyl-D-glutamyl-meso-2,6-diaminopimeloyl-D-alanyl-D-alanine + UDP (R05032, EC 2.4.1.227). Catalysed by UDP-N-acetylglucosamine--N-acetylmuramyl-(pentapeptide) pyrophosphoryl-undecaprenol N-acetylglucosamine transferase: BJB15x_008590.
D-Glucuronolactone <=> D-Glucarate. D-Glucuronolactone + NAD+ + 2 H2O <=> D-Glucarate + NADH + H+ (R02957, EC 1.2.1.3). Catalysed by aldehyde dehydrogenase (NAD+): BJB15x_001000.
Indole-3-acetaldehyde <=> Indole-3-acetate. Indole-3-acetaldehyde + NAD+ + H2O <=> Indole-3-acetate + NADH + H+ (R02678, EC 1.2.1.3). Catalysed by aldehyde dehydrogenase (NAD+): BJB15x_001000.
Nicotinate D-ribonucleotide <=> Nicotinate. Nicotinate D-ribonucleotide + Diphosphate + ADP + Orthophosphate <=> Nicotinate + 5-Phospho-alpha-D-ribose 1-diphosphate + ATP + H2O + H+ (R01724, EC 6.3.4.21). Catalysed by nicotinate phosphoribosyltransferase: BJB15x_013120.
Nicotinate <=> Nicotinamide. Nicotinamide + H2O <=> Nicotinate + Ammonia (R01268, EC 3.5.1.19). Catalysed by nicotinamidase/pyrazinamidase: BJB15x_008750.
NAD+ <=> NADP+. ATP + NAD+ <=> ADP + NADP+ (R00104, EC 2.7.1.23). Catalysed by NAD+ kinase: BJB15x_007090.
dGDP <=> dGMP. ATP + dGMP <=> ADP + dGDP (R02090, EC 2.7.4.8). Catalysed by guanylate kinase: BJB15x_004010.
dCDP <=> dCMP. ATP + dCMP <=> ADP + dCDP (R01665, EC 2.7.4.25). Catalysed by CMP/dCMP kinase: BJB15x_013150.
L-Alanine <=> D-Alanine (R00401, EC 5.1.1.1). Catalysed by alanine racemase: BJB15x_003600.
Pyridoxal phosphate <=> Pyridoxamine phosphate. Pyridoxamine phosphate + H2O + Oxygen <=> Pyridoxal phosphate + Ammonia + Hydrogen peroxide (R00277, EC 1.4.3.5). Catalysed by pyridoxamine 5'-phosphate oxidase: BJB15x_002790.
dTTP <=> dTMP. dTTP + H2O <=> dTMP + Diphosphate (R11323, EC 3.6.1.-). Catalysed by nucleoside triphosphate pyrophosphatase: BJB15x_010430, BJB15x_012270, BJB15x_012280.
Thymidine <=> dTMP. dTMP + H2O <=> Thymidine + Orthophosphate (R01569, EC 3.1.3.89). Catalysed by 5'-nucleotidase: BJB15x_003760.
Biotin <=> Biotinyl-5'-AMP. ATP + Biotin <=> Diphosphate + Biotinyl-5'-AMP (R01074, EC 6.3.4.15). Catalysed by BirA family transcriptional regulator, biotin operon repressor / biotin---[acetyl-CoA-carboxylase] ligase: BJB15x_005820.
Biotinyl-5'-AMP <=> Holo-[carboxylase]. Biotinyl-5'-AMP + Apo-[carboxylase] <=> AMP + Holo-[carboxylase] (R05145, EC 6.3.4.15). Catalysed by BirA family transcriptional regulator, biotin operon repressor / biotin---[acetyl-CoA-carboxylase] ligase: BJB15x_005820.
HCO3- <=> CO2. HCO3- + H+ <=> CO2 + H2O (R10092, EC 4.2.1.1). Catalysed by carbonic anhydrase: BJB15x_011730, BJB15x_011740.
Tetrahydrobiopterin <=> 7,8-Dihydrobiopterin. Tetrahydrobiopterin + NADP+ <=> 7,8-Dihydrobiopterin + NADPH + H+ (R11765, EC 1.5.1.3). Catalysed by dihydrofolate reductase: BJB15x_008360.
myo-Inositol 4-phosphate <=> myo-Inositol. myo-Inositol 4-phosphate + H2O <=> myo-Inositol + Orthophosphate (R01186, EC 3.1.3.25). Catalysed by myo-inositol-1(or 4)-monophosphatase: BJB15x_000790, BJB15x_010810.
4-Aminobutyraldehyde <=> 4-Aminobutanoate. 4-Aminobutyraldehyde + NADP+ + H2O <=> 4-Aminobutanoate + NADPH + H+ (R01986, EC 1.2.1.3). Catalysed by aldehyde dehydrogenase (NAD+): BJB15x_001000.
4-Aminobutyraldehyde <=> 4-Aminobutanoate. 4-Aminobutyraldehyde + NAD+ + H2O <=> 4-Aminobutanoate + NADH + H+ (R02549, EC 1.2.1.3). Catalysed by aldehyde dehydrogenase (NAD+): BJB15x_001000.
Carboxyspermidine <=> Spermidine. Carboxyspermidine <=> Spermidine + CO2 (R09081, EC 4.1.1.96). Catalysed by carboxynorspermidine decarboxylase: BJB15x_012040.
Creatinine <=> Creatine. Creatinine + H2O <=> Creatine (R01884, EC 3.5.2.10). Catalysed by creatinine amidohydrolase: BJB15x_008850.
sn-Glycerol 3-phosphate <=> Glycerone phosphate. sn-Glycerol 3-phosphate + FAD <=> Glycerone phosphate + FADH2 (R00848, EC 1.1.5.3). Catalysed by glycerol-3-phosphate dehydrogenase: BJB15x_006630.
sn-Glycerol 3-phosphate <=> 1-Acyl-sn-glycerol 3-phosphate. Acyl phosphate + sn-Glycerol 3-phosphate <=> 1-Acyl-sn-glycerol 3-phosphate + Orthophosphate (R12241, EC 2.3.1.275). Catalysed by acyl phosphate:glycerol-3-phosphate acyltransferase: BJB15x_006440.
CDP-diacylglycerol <=> Phosphatidylglycerophosphate. CDP-diacylglycerol + sn-Glycerol 3-phosphate <=> CMP + Phosphatidylglycerophosphate (R01801, EC 2.7.8.5). Catalysed by CDP-diacylglycerol---glycerol-3-phosphate 3-phosphatidyltransferase: BJB15x_004170.
Cardiolipin <=> Phosphatidylglycerol. Phosphatidylglycerol + Phosphatidylethanolamine <=> Cardiolipin + Ethanolamine (R11062, EC 2.7.8.-). Catalysed by cardiolipin synthase C: BJB15x_009520.
D-Glucose 6-phosphate <=> D-Fructose 6-phosphate (R00771, EC 5.3.1.9). Catalysed by glucose-6-phosphate isomerase: BJB15x_001210.
Cys-Gly <=> Glycine + L-Cysteine. Cys-Gly + H2O <=> L-Cysteine + Glycine (R00899, EC 3.4.11.1, 3.4.11.2). Catalysed by leucyl aminopeptidase: BJB15x_000170; aminopeptidase N: BJB15x_002560.
Glutathione <=> R-S-Glutathione. RX + Glutathione <=> Halide + R-S-Glutathione (R03522, EC 2.5.1.18). Catalysed by glutathione S-transferase: BJB15x_001290.
R-S-Cysteinylglycine <=> S-Substituted L-cysteine. R-S-Cysteinylglycine + H2O <=> S-Substituted L-cysteine + Glycine (R04951, EC 3.4.11.1, 3.4.11.2). Catalysed by leucyl aminopeptidase: BJB15x_000170; aminopeptidase N: BJB15x_002560.
Glutathione disulfide <=> Glutathione. 2 Glutathione + NADP+ <=> Glutathione disulfide + NADPH + H+ (R00115, EC 1.8.1.7). Catalysed by glutathione reductase (NADPH): BJB15x_007140.
L-Asparagine <=> L-Aspartate. L-Asparagine + H2O <=> L-Aspartate + Ammonia (R00485, EC 3.5.1.1). Catalysed by L-asparaginase: BJB15x_000190.
ITP <=> IMP. ITP + H2O <=> IMP + Diphosphate (R00720, EC 3.6.1.66). Catalysed by XTP/dITP diphosphohydrolase: BJB15x_012750.
ITP <=> IDP. ATP + IDP <=> ADP + ITP (R00722, EC 2.7.4.6). Catalysed by nucleoside-diphosphate kinase: BJB15x_004160.
Acyl-[acyl-carrier protein] <=> trans-2,3-Dehydroacyl-[acyl-carrier protein]. Acyl-[acyl-carrier protein] + NADP+ <=> trans-2,3-Dehydroacyl-[acyl-carrier protein] + NADPH + H+ (R01404, EC 1.3.1.10). Catalysed by enoyl-[acyl-carrier protein] reductase I: BJB15x_000090, BJB15x_002810.
Deoxycytidine <=> dCMP. dCMP + H2O <=> Deoxycytidine + Orthophosphate (R01664, EC 3.1.3.89). Catalysed by 5'-nucleotidase: BJB15x_003760.
Pyridoxal <=> Pyridoxamine. Pyridoxamine + H2O + Oxygen <=> Pyridoxal + Ammonia + Hydrogen peroxide (R01710, EC 1.4.3.5). Catalysed by pyridoxamine 5'-phosphate oxidase: BJB15x_002790.
Pyridoxal <=> Pyridoxine. Pyridoxine + Oxygen <=> Pyridoxal + Hydrogen peroxide (R01711, EC 1.4.3.5). Catalysed by pyridoxamine 5'-phosphate oxidase: BJB15x_002790.
(R)-S-Lactoylglutathione <=> (R)-Lactate. (R)-S-Lactoylglutathione + H2O <=> Glutathione + (R)-Lactate (R01736, EC 3.1.2.6). Catalysed by hydroxyacylglutathione hydrolase: BJB15x_001950, BJB15x_012190.
Imidazole-4-acetaldehyde <=> Imidazole-4-acetate. Imidazole-4-acetaldehyde + NAD+ + H2O <=> Imidazole-4-acetate + NADH + H+ (R04065, EC 1.2.1.3). Catalysed by aldehyde dehydrogenase (NAD+): BJB15x_001000.
Nicotinamide D-ribonucleotide <=> NAD+. ATP + Nicotinamide D-ribonucleotide <=> Diphosphate + NAD+ (R00137, EC 2.7.7.18). Catalysed by nicotinate-nucleotide adenylyltransferase: BJB15x_009720.
Nicotinamide D-ribonucleotide <=> Nicotinate D-ribonucleotide. Nicotinamide D-ribonucleotide + H2O <=> Nicotinate D-ribonucleotide + Ammonia (R02322, EC 3.5.1.42). Catalysed by nicotinamide-nucleotide amidase: BJB15x_004420.
Deoxyuridine <=> dUMP. dUMP + H2O <=> Deoxyuridine + Orthophosphate (R02102, EC 3.1.3.89). Catalysed by 5'-nucleotidase: BJB15x_003760.
beta-D-Fructose 6-phosphate <=> alpha-D-Glucose 6-phosphate. alpha-D-Glucose 6-phosphate <=> beta-D-Fructose 6-phosphate (R02740, EC 5.3.1.9). Catalysed by glucose-6-phosphate isomerase: BJB15x_001210.
3-Oxoacyl-[acyl-carrier protein] <=> (3R)-3-Hydroxyacyl-[acyl-carrier protein]. (3R)-3-Hydroxyacyl-[acyl-carrier protein] + NADP+ <=> 3-Oxoacyl-[acyl-carrier protein] + NADPH + H+ (R02767, EC 1.1.1.100). Catalysed by 3-oxoacyl-[acyl-carrier protein] reductase: BJB15x_003970.
(3R)-3-Hydroxyacyl-[acyl-carrier protein] <=> trans-2,3-Dehydroacyl-[acyl-carrier protein]. (3R)-3-Hydroxyacyl-[acyl-carrier protein] <=> trans-2,3-Dehydroacyl-[acyl-carrier protein] + H2O (R10208, EC 4.2.1.59). Catalysed by 3-hydroxyacyl-[acyl-carrier protein] dehydratase / trans-2-decenoyl-[acyl-carrier protein] isomerase: BJB15x_000120; 3-hydroxyacyl-[acyl-carrier-protein] dehydratase: BJB15x_007290.
UDP-N-acetylmuramoyl-L-alanine <=> UDP-N-acetylmuramoyl-L-alanyl-D-glutamate. ATP + UDP-N-acetylmuramoyl-L-alanine + D-Glutamate <=> ADP + Orthophosphate + UDP-N-acetylmuramoyl-L-alanyl-D-glutamate (R02783, EC 6.3.2.9). Catalysed by UDP-N-acetylmuramoylalanine--D-glutamate ligase: BJB15x_008610.
UDP-N-acetylmuramoyl-L-alanyl-gamma-D-glutamyl-L-lysine <=> UDPMurNAc(oyl-L-Ala-D-gamma-Glu-L-Lys-D-Ala-D-Ala). ATP + UDP-N-acetylmuramoyl-L-alanyl-gamma-D-glutamyl-L-lysine + D-Alanyl-D-alanine <=> ADP + Orthophosphate + UDPMurNAc(oyl-L-Ala-D-gamma-Glu-L-Lys-D-Ala-D-Ala) (R04573, EC 6.3.2.10). Catalysed by UDP-N-acetylmuramoyl-tripeptide--D-alanyl-D-alanine ligase: BJB15x_008630.
UDPMurNAc(oyl-L-Ala-D-gamma-Glu-L-Lys-D-Ala-D-Ala) <=> MurAc(oyl-L-Ala-D-gamma-Glu-L-Lys-D-Ala-D-Ala)-diphospho-undecaprenol. UDPMurNAc(oyl-L-Ala-D-gamma-Glu-L-Lys-D-Ala-D-Ala) + di-trans,poly-cis-Undecaprenyl phosphate <=> UMP + MurAc(oyl-L-Ala-D-gamma-Glu-L-Lys-D-Ala-D-Ala)-diphospho-undecaprenol (R05629, EC 2.7.8.13). Catalysed by phospho-N-acetylmuramoyl-pentapeptide-transferase: BJB15x_008620.
MurAc(oyl-L-Ala-D-gamma-Glu-L-Lys-D-Ala-D-Ala)-diphospho-undecaprenol <=> Undecaprenyl-diphospho-N-acetylmuramoyl-(N-acetylglucosamine)-L-alanyl-gamma-D-glutamyl-L-lysyl-D-alanyl-D-alanine. MurAc(oyl-L-Ala-D-gamma-Glu-L-Lys-D-Ala-D-Ala)-diphospho-undecaprenol + UDP-N-acetyl-alpha-D-glucosamine <=> Undecaprenyl-diphospho-N-acetylmuramoyl-(N-acetylglucosamine)-L-alanyl-gamma-D-glutamyl-L-lysyl-D-alanyl-D-alanine + UDP (R05662, EC 2.4.1.227). Catalysed by UDP-N-acetylglucosamine--N-acetylmuramyl-(pentapeptide) pyrophosphoryl-undecaprenol N-acetylglucosamine transferase: BJB15x_008590.
XTP <=> Xanthosine 5'-phosphate. XTP + H2O <=> Xanthosine 5'-phosphate + Diphosphate (R02720, EC 3.6.1.66). Catalysed by XTP/dITP diphosphohydrolase: BJB15x_012750.
Pantetheine <=> Pantetheine 4'-phosphate. ATP + Pantetheine <=> ADP + Pantetheine 4'-phosphate (R02971, EC 2.7.1.33). Catalysed by type I pantothenate kinase: BJB15x_000180.
UDP-N-acetylmuramoyl-L-alanine <=> UDP-N-acetylmuramate. ATP + UDP-N-acetylmuramate + L-Alanine <=> ADP + Orthophosphate + UDP-N-acetylmuramoyl-L-alanine (R03193, EC 6.3.2.8). Catalysed by UDP-N-acetylmuramate--alanine ligase: BJB15x_008580.
4-Trimethylammoniobutanal <=> 4-Trimethylammoniobutanoate. 4-Trimethylammoniobutanal + NAD+ + H2O <=> 4-Trimethylammoniobutanoate + NADH + H+ (R03283, EC 1.2.1.3). Catalysed by aldehyde dehydrogenase (NAD+): BJB15x_001000.
2',3'-Cyclic AMP <=> 3'-AMP. 2',3'-Cyclic AMP + H2O <=> 3'-AMP (R03537, EC 3.1.4.16). Catalysed by 2',3'-cyclic-nucleotide 2'-phosphodiesterase: BJB15x_010500.
2',3'-Cyclic UMP <=> 3'-UMP. 2',3'-Cyclic UMP + H2O <=> 3'-UMP (R03538, EC 3.1.4.16). Catalysed by 2',3'-cyclic-nucleotide 2'-phosphodiesterase: BJB15x_010500.
Carbamate <=> Carbamoyl phosphate. ATP + Carbamate <=> ADP + Carbamoyl phosphate (R01395, EC 6.3.5.5). Catalysed by carbamoyl-phosphate synthase large subunit: BJB15x_002070; carbamoyl-phosphate synthase small subunit: BJB15x_002080.
L-Selenocysteine <=> L-Alanine + Hydrogen selenide. L-Selenocysteine + Reduced acceptor <=> Hydrogen selenide + L-Alanine + Acceptor (R03599, EC 4.4.1.16). Catalysed by cysteine desulfurase / selenocysteine lyase: BJB15x_006220.
2',3'-Cyclic CMP <=> 3'-CMP. 2',3'-Cyclic CMP + H2O <=> 3'-CMP (R03929, EC 3.1.4.16). Catalysed by 2',3'-cyclic-nucleotide 2'-phosphodiesterase: BJB15x_010500.
5-Hydroxyindoleacetaldehyde <=> 5-Hydroxyindoleacetate. 5-Hydroxyindoleacetaldehyde + NAD+ + H2O <=> 5-Hydroxyindoleacetate + H+ + NADH (R04903, EC 1.2.1.3). Catalysed by aldehyde dehydrogenase (NAD+): BJB15x_001000.
L-Selenomethionine <=> Selenomethionyl-tRNA(Met). ATP + L-Selenomethionine + tRNA(Met) <=> AMP + Diphosphate + Selenomethionyl-tRNA(Met) (R04773, EC 6.1.1.10). Catalysed by methionyl-tRNA synthetase: BJB15x_006120.
2',3'-Cyclic GMP <=> Guanosine 3'-phosphate. 2',3'-Cyclic GMP + H2O <=> Guanosine 3'-phosphate (R05135, EC 3.1.4.16). Catalysed by 2',3'-cyclic-nucleotide 2'-phosphodiesterase: BJB15x_010500.
trans-3-Chloroacrylic acid <=> trans-3-Chloroallyl aldehyde. trans-3-Chloroallyl aldehyde + H2O <=> trans-3-Chloroacrylic acid + 2 H+ (R05237, EC 1.2.1.3). Catalysed by aldehyde dehydrogenase (NAD+): BJB15x_001000.
cis-3-Chloroacrylic acid <=> cis-3-Chloroallyl aldehyde. cis-3-Chloroallyl aldehyde + H2O <=> cis-3-Chloroacrylic acid + 2 H+ (R05238, EC 1.2.1.3). Catalysed by aldehyde dehydrogenase (NAD+): BJB15x_001000.
Chloroacetic acid <=> Chloroacetaldehyde. Chloroacetaldehyde + NAD+ + H2O <=> Chloroacetic acid + NADH + H+ (R05286, EC 1.2.1.3). Catalysed by aldehyde dehydrogenase (NAD+): BJB15x_001000.
(S)-2-Aminobutanoate <=> 2-Oxobutanoate. (S)-2-Aminobutanoate + 2-Oxoglutarate <=> 2-Oxobutanoate + L-Glutamate (R10991, EC 2.6.1.42). Catalysed by branched-chain amino acid aminotransferase: BJB15x_005110.
(S)-2-Aminobutanoate <=> gamma-L-Glutamyl-L-2-aminobutyrate. ATP + L-Glutamate + (S)-2-Aminobutanoate <=> ADP + Orthophosphate + gamma-L-Glutamyl-L-2-aminobutyrate (R10993, EC 6.3.2.2). Catalysed by glutamate---cysteine ligase: BJB15x_001140.
gamma-L-Glutamyl-L-2-aminobutyrate <=> Ophthalmate. ATP + gamma-L-Glutamyl-L-2-aminobutyrate + Glycine <=> ADP + Orthophosphate + Ophthalmate (R10994, EC 6.3.2.3). Catalysed by glutathione synthase: BJB15x_000560.
Acyl-[acyl-carrier protein] <=> Acyl phosphate. Acyl-[acyl-carrier protein] + Orthophosphate <=> Acyl phosphate + Acyl-carrier protein (R12240, EC 2.3.1.274). Catalysed by phosphate acyltransferase: BJB15x_006730.
Acyl-[acyl-carrier protein] + Malonyl-[acyl-carrier protein] <=> 3-Oxoacyl-[acyl-carrier protein] + CO2 + Acyl-carrier protein (R02768, EC 2.3.1.179, 2.3.1.41). Catalysed by 3-oxoacyl-[acyl-carrier-protein] synthase I: BJB15x_000110; 3-oxoacyl-[acyl-carrier-protein] synthase II: BJB15x_003990, BJB15x_006910, BJB15x_006920.

Other genes on the map
BJB15x_001780: ubiquinol-cytochrome c reductase cytochrome c1 subunit [K00413]
BJB15x_009250: F-type H+-transporting ATPase subunit b [K02109]
BJB15x_009260: F-type H+-transporting ATPase subunit b [K02109]
BJB15x_011240: ATP synthase F1 subcomplex alpha subunit [K02111; EC 7.1.2.2, 7.2.2.1]
BJB15x_011220: F-type H+-transporting ATPase subunit beta [K02112; EC 7.1.2.2, 7.2.2.1]
BJB15x_011250: ATP synthase F1 subcomplex delta subunit [K02113]
BJB15x_011210: ATP synthase F1 subcomplex epsilon subunit [K02114]
BJB15x_011230: F-type H+-transporting ATPase subunit gamma [K02115]
BJB15x_000070: cytochrome bo3 quinol oxidase subunit 3 [K02299]
BJB15x_000080: cytochrome o ubiquinol oxidase operon protein cyoD [K02300]
BJB15x_008650: cell division protein FtsI (penicillin-binding protein 3) [K03587; EC 3.4.16.4]
BJB15x_002420: penicillin-binding protein 1A [K05366; EC 2.4.99.28, 3.4.16.4]
BJB15x_005930: penicillin-binding protein 1A [K05366; EC 2.4.99.28, 3.4.16.4]
BJB15x_006090: D-alanyl-D-alanine carboxypeptidase (penicillin-binding protein 5/6) [K07258; EC 3.4.16.4]
BJB15x_007410: penicillin-binding protein 6, Serine peptidase, MEROPS family S11 [K07258; EC 3.4.16.4]
BJB15x_000510: cytochrome c [K08738]
BJB15x_000870: L-lactate dehydrogenase (cytochrome) [K29125; EC 1.1.5.15]

Name of this pathway: Metabolic pathways - Bartonella sp. JB15
KEGG pathway bart01100

Modules complete in this genome
Ornithine biosynthesis, glutamate => ornithine (M00028)
De novo purine biosynthesis, PRPP + glutamine => IMP (M00048)
Adenine ribonucleotide biosynthesis, IMP => ADP,ATP (M00049)
Guanine ribonucleotide biosynthesis, IMP => GDP,GTP (M00050)
Pyrimidine ribonucleotide biosynthesis, UMP => UDP/UTP,CDP/CTP (M00052)
Deoxyribonucleotide biosynthesis, ADP/GDP/CDP/UDP => dATP/dGTP/dCTP/dUTP (M00053)
NADH:quinone oxidoreductase, prokaryotes (M00144)
Citrate cycle, first carbon oxidation, oxaloacetate => 2-oxoglutarate (M00010)
Citrate cycle, second carbon oxidation, 2-oxoglutarate => oxaloacetate (M00011)
PRPP biosynthesis, ribose-5P => PRPP (M00005)
Glutathione biosynthesis, glutamate => glutathione (M00118)
Pentose phosphate pathway, non-oxidative phase, fructose-6P => ribose-5P (M00007)
Proline biosynthesis, glutamate => proline (M00015)
Lysine biosynthesis, succinyl-DAP pathway, aspartate => lysine (M00016)
Coenzyme A biosynthesis, pantothenate => CoA (M00120)
Glycine cleavage system (M00621)
Cytochrome o ubiquinol oxidase (M00417)
F-type ATPase, prokaryotes and chloroplasts (M00157)
Fatty acid biosynthesis, initiation (M00082)
Fatty acid biosynthesis, elongation (M00083)
Pyruvate oxidation, pyruvate => acetyl-CoA (M00307)
Phosphatidylethanolamine (PE) biosynthesis, PA => PS => PE (M00093)
CAM (Crassulacean acid metabolism), light (M00169)
Arginine biosynthesis, ornithine => arginine (M00844)
Lipoic acid biosynthesis, plants and bacteria, octanoyl-ACP => dihydrolipoyl-E2/H (M00881)
Pyrimidine deoxyribonucleotide biosynthesis, UDP => dTTP (M00938)
UDP-GlcNAc biosynthesis, prokaryotes, Fru-6P => UDP-GlcNAc (M00909)
UDP-MurNAc biosynthesis, Fru-6P => UDP-MurNAc (M00995)

Related pathways
Glycolysis / Gluconeogenesis; Citrate cycle (TCA cycle); Pentose phosphate pathway; Pentose and glucuronate interconversions; Fructose and mannose metabolism; Galactose metabolism; Fatty acid biosynthesis; Mycolic acid biosynthesis; Ubiquinone and other terpenoid-quinone biosynthesis; Oxidative phosphorylation; Arginine biosynthesis; Purine metabolism; Pyrimidine metabolism; Alanine, aspartate and glutamate metabolism; Glycine, serine and threonine metabolism; Monobactam biosynthesis; Cysteine and methionine metabolism; Valine, leucine and isoleucine degradation; Valine, leucine and isoleucine biosynthesis; Lysine biosynthesis; Lysine degradation; Arginine and proline metabolism; Carbapenem biosynthesis; Tryptophan metabolism; Phenylalanine, tyrosine and tryptophan biosynthesis; beta-Alanine metabolism; Selenocompound metabolism; Cyanoamino acid metabolism; D-Amino acid metabolism; Glutathione metabolism; Starch and sucrose metabolism; Amino sugar and nucleotide sugar metabolism; Streptomycin biosynthesis; Lipopolysaccharide biosynthesis; O-Antigen nucleotide sugar biosynthesis; Peptidoglycan biosynthesis; Teichoic acid biosynthesis; Glycerolipid metabolism; Inositol phosphate metabolism; Glycerophospholipid metabolism; Pyruvate metabolism; Chloroalkane and chloroalkene degradation; Glyoxylate and dicarboxylate metabolism; Propanoate metabolism; One carbon pool by folate; Methane metabolism; Carbon fixation by Calvin cycle; Other carbon fixation pathways; Thiamine metabolism; Riboflavin metabolism; Vitamin B6 metabolism; Nicotinate and nicotinamide metabolism; Pantothenate and CoA biosynthesis; Biotin metabolism; Lipoic acid metabolism; Folate biosynthesis; Porphyrin metabolism; Terpenoid backbone biosynthesis; Nitrogen metabolism
